Path2Models BMID000000142726: Dioxin degradation
Organism: Streptococcus pyogenes M1 476
2 reactions and 2 genes.
The model assigns no subsystems; reactions are grouped by the KEGG pathway of their KEGG reaction, so a group may be only a fragment of its pathway. Arrows are two-way because the pipeline did not curate directions.

1. acetaldehyde:NAD+ oxidoreductase (CoA-acetylating) (MNXR353_i), EC 1.2.1.10
   H(+) + NADH(2-) + acetyl-CoA(4-) <-> CoA + acetaldehyde + NAD(+)  (intracellular)
   Genes: M1GAS476_0064
   KEGG R00228

2. R03966 (MNXR59574_i), EC 5.3.2.-, 5.3.2.6
   (3E)-2-oxohex-3-enedioate <-> (3E)-2-oxohex-3-enedioate  (intracellular)
   Genes: M1GAS476_0918
   KEGG R03966

Genes: M1GAS476_0918, M1GAS476_0064